AGORA2 Escherichia coli O157 H7 str EC4191: Exchange/demand reaction
Organism: Escherichia coli O157 H7 str EC4191
571 reactions and 105 genes.

reaction | equation | compartment | EC | gene rule | PMID
Demand for ATP, Cytosolic | ATP + H2O → ADP + H+ + phosphate | cytosol | - | - | -
DNA replication | → DNA replication | cytosol | - | unknown genes and EC4191_RS0104075 and EC4191_RS0123965 and EC4191_RS0119140 and EC4191_RS0104295 and EC4191_RS0111355 and EC4191_RS0120845 and unknown genes and EC4191_RS0104145 and EC4191_RS0123625 and EC4191_RS0100825 and EC4191_RS0120850 and (EC4191_RS0116075 or EC4191_RS0115290 or EC4191_RS1000000129020) and unknown genes and EC4191_RS0105725 and unknown gene and EC4191_RS0117945 and EC4191_RS0122595 and EC4191_RS0120835 and EC4191_RS0108505 | -
Protein biosynthesis | → Protein biosynthesis | cytosol | - | EC4191_RS0119460 and EC4191_RS0119450 and EC4191_RS0109280 and EC4191_RS0101635 and EC4191_RS0119395 and (EC4191_RS0120115 or EC4191_RS0119490) and EC4191_RS0119480 and EC4191_RS0113575 and EC4191_RS0119390 and EC4191_RS0121850 and EC4191_RS0119400 and EC4191_RS0120855 and EC4191_RS0110915 and EC4191_RS0119515 and EC4191_RS0119425 and EC4191_RS0119500 and EC4191_RS0105075 and EC4191_RS0106520 and EC4191_RS0122250 and EC4191_RS0120015 and EC4191_RS0119470 and EC4191_RS0104780 and EC4191_RS0101620 and EC4191_RS0104290 and EC4191_RS0112125 and EC4191_RS0119385 and EC4191_RS0110365 and EC4191_RS0119475 and EC4191_RS0106525 and EC4191_RS0110360 and EC4191_RS0116030 and EC4191_RS0112900 and EC4191_RS0119405 and EC4191_RS0104885 and EC4191_RS0119445 and EC4191_RS0112135 and EC4191_RS0105715 and unknown gene and EC4191_RS0119410 and EC4191_RS0111430 and EC4191_RS0119380 and EC4191_RS0123150 and unknown gene and EC4191_RS0100625 and EC4191_RS0122240 and EC4191_RS0109100 and EC4191_RS0119440 and EC4191_RS0106530 and EC4191_RS0120010 and EC4191_RS0116015 and EC4191_RS0119455 and EC4191_RS0122245 and EC4191_RS0119495 and EC4191_RS0111335 and EC4191_RS0119550 and EC4191_RS0116025 and EC4191_RS0119420 and EC4191_RS0105080 and EC4191_RS0119465 and unknown gene and EC4191_RS0119435 and EC4191_RS0110920 and EC4191_RS0119505 and EC4191_RS0114475 and EC4191_RS0122255 and EC4191_RS0122265 and unknown gene and EC4191_RS0106730 and EC4191_RS0117995 and EC4191_RS0116785 and (EC4191_RS0115660 or EC4191_RS0101890) and (EC4191_RS0123960 or EC4191_RS0120110 or EC4191_RS0108770) and EC4191_RS0119415 and EC4191_RS0119430 and EC4191_RS0116735 and EC4191_RS0125070 and EC4191_RS0104880 | -
RNA transcription | → RNA transcription | cytosol | - | EC4191_RS0104800 and unknown gene and EC4191_RS0124525 and unknown gene and EC4191_RS0101630 and EC4191_RS0120860 and EC4191_RS0104300 and EC4191_RS0119510 and EC4191_RS0104245 and EC4191_RS0105380 and unknown gene and EC4191_RS0106535 and EC4191_RS0122860 | -
Boundary reactions, cytosol, leaves the system: 4-Hydroxy-benzyl alcohol; 5-deoxyribose; 5-Methylthio-D-ribose; S-Adenosyl-4-methylthio-2-oxobutanoate; glycolaldehyde; Hydroquinone; Sodium; Biotin; 5-Deoxyadenosine; glycine betaine; KDO(2)-lipid IV(A) with laurate; [ThiS protein].
Boundary reactions, cytosol, both ways: 4,5-dihydroxy-2,3-pentanedione; Produced biomass; Peptidoglycan polymer (n-1 subunits); 5,6-Dimethylbenzimidazole; Sulfur; Thiocarboxy-[ThiS protein].
Boundary reactions, extracellular space, both ways: 1,5-Diaminopentane; 1-hydroxy S-ibuprofen; 1-hydroxy S-ibuprofen-glucuronide; 1-OH-midazolam-glucuronide; 1-OH-midazolam; 2-Dehydro-3-deoxy-D-gluconate; 2-Demethylmenaquinone 8; 2-hydroxy-atorvastatin-acid / ortho-hydroxy-atorvastatin acid; 2-hydroxy-atorvastatin-acyl-glucuronide; 2-hydroxy-atorvastatin-lactone / ortho-hydroxy-atorvastatin lactone; 2-hydroxy-atorvastatin-lactone-glucuronide; 2-hydroxy-S-ibuprofen; 2-hydroxy S-ibuprofen-glucuronide; 2-Oxobutanoate; 2-Hydroxycarbamazepine; 2-Hydroxy Carbamazepine Glucuronide; 2-Hydroxymetronidazole; 2-Hydroxymetronidazole Glucuronide; L-dopa; 3-hydroxy S-ibuprofen; 3-hydroxy S-ibuprofen-glucuronide; 3-methoxy-acetaminophen; 3-Hydroxycarbamazepine; 3-Hydroxy Carbamazepine Glucuronide; 3-Hydroxydesloratadine; 3-Hydroxydesloratadine Glucuronide; 3-Hydroxy N-Desethylamiodarone (3-Hydroxy_MDEA) (M8); 3-Hydroxy N-Desethylamiodarone Glucuronide (3-Hydroxy_MDEA_Glc) (M15); 3-Hydroxymorphinan; 3-Hydroxymorphinan O-Glucuronide; 4-Aminobutanoate; 4-Aminobenzoate; 4-Dehydroxytempol; 4-Dehydroxytempol 1-O-Glucuronide; 4-OH-midazolam-glucuronide; 4-Hydroxydiclofenac; 4-Hydroxydiclofenac Glucuronide; 4-Hydroxybenzyl Ketoprofen; 4-Hydroxybenzyl Ketoprofen Glucuronide; 4-Hydroxy Levamisole (M1); 4-Hydroxy Levamisole Glucuronide; 4-Hydroxymethamphetamine; 4-Hydroxymethamphetamine Glucuronide; 4-Hydroxypropanolol; 4-Hydroxypropranolol Glucuronide; 4-Hydroxytriazolam; 4-Hydroxy Triazolam Glucuronide; 4-Hydroxyvoriconazole; 4-Hydroxyvoriconazole Glucuronide; 4-OH-midazolam; 5-Aminosalicylic Acid (Mesalamine); 5-Fluorouracil; 5-Methyltetrahydrofolate; 5-Hydroxy-Sulfapyridine; 5-Hydroxy-Sulfapyridine-O-Glucuronide; 5-hydroxy-fluvastatin; 5-hydroxy-fluvastatin-glucuronide; 6-beta-OH-gliclazide; 6-beta-OH-gliclazide-glucuronide; 6-hydroxy-fluvastatin; 6-hydroxy-fluvastatin-glucuronide; 7-Aminoclonazepam; 7-beta-OH-gliclazide; 7-beta-OH-gliclazide-glucuronide; 7-Dehydrochenodeoxycholate; 3alpha,12alpha-Dihydroxy-7-oxo-5beta-cholanate; 7-hydroxy-Efavirenz; 7-hydroxy-Efavirenz Glucuronide; 8,14-Dihydroxyefavirenz; 8,14-Dihydroxyefavirenz Glucuronide; 8-hydroxy-Efavirenz; 8-hydroxy-Efavirenz Glucuronide; chenodeoxycholate; L-cysteate(1-); N-Hydroxylated Phenacetin; N-Hydroxylated Phenacetin Glucuronide; R-6-Hydroxywarfarin; R-6-Hydroxywarfarin Glucuronate; R-7-Hydroxywarfarin; R-7-Hydroxy Warfarin Glucuronate; R-8-Hydroxywarfarin; R-8-Hydroxywarfarin Glucuronate; S-4-Hydroxywarfarin; S-4-Hydroxywarfarin Glucuronate; S-6-Hydroxywarfarin; S-6-Hydroxywarfarin Glucuronate; Acetate; N-Acetyl-5-Aminosalicylic Acid; Acetyl 4-Aminobenzoylglycine; Acetyl 4-Aminobenzoylglycine Glucuronide; Acetaldehyde; N-acetyl-D-glucosamine; N-Acetylisoniazid; acetaminophen/ paracetamol; Acetaminophen Glucuronide; Acetaminophen glucuronide; N-acetylneuraminate; Adenosine; Adenosylcobalamin; 2-Oxoglutarate; D-alanine; L-alanine; L-alanyl-L-aspartate; L-alanyl-L-glutamine; L-alanyl-L-glutamate; L-alanylglycine; L-alanyl-L-histidine; L-alanyl-L-leucine; L-alanyl-L-threonine; Allantoin; 4-Hydroxyalprazolam; 4-Hydroxyalprazolam Glucuronide; Alpha-Hydroxyalprazolam; Alpha-Hydroxyalprazolam Glucuronide; Desmethylalfentanil (AM14); Desmethylalfentanil Glucuronide (AM14 Glucuronide); AM1c (cyclosporine); AM1c-glucuronide (cyclosporine); N-(4-Hydroxyphenyl)Propanamide (AM5); N-(4-Hydroxyphenyl)Propanamide Glucuronide (AM5 Glucuronide); Desmethylnoralfentanil (AM6); Desmethylnoralfentanil Glucuronide (AM6 Glucuronide); Amiodarone; Carboxylamiodarone (M12); Carboxylamiodarone Glucuronide (M19); Amiodarone Glucuronide (M16); 4-Aminobenzoylglycine; 4-Aminobenzoylglycine Glucuronide; Oxidation Product Of M3 M6; Amantadine M6 Glucuronide; 7-Amino Nitrozepam; L-arabinose; Arbutin; L-arginine; L-asparagine; arsenite; arsenate; L-aspartate; atorvastatin-acid; atorvastatin-acyl-glucuronide / G2; atorvastatin-ether-glucuronide -G1; atorvastatin-lactone; atorvastatin-lactone-ether-glucuronide / G3; (Bis-(P-Hydroxyphenyl)-Pyridyl-2-Methane; Bis-(P-Hydroxy-Phenyl)-Pyridyl-2-Methane Glucuronide; BILR 355; BILR M10; BILR M12; BILR M14; BILR M15.
Boundary reactions, extracellular space, both ways: BILR M16; BILR M7; Bosentan; Bosentan Glucuronide; Biotin; butanesulfonate; benzoate; Benzoic Acid Glucuronide; Benzamide; calcium(2+); S-carboxy ibuprofen; S-carboxy ibuprofen glucuronide; Cob(I)alamin; Cob(II)alamin; Carbamazepine; Carbamazepine Glucuronide; Cadmium; CD6168; CD6168 Glucuronide; L-cysteinylglycine; Chloramphenicol; Chloramphenicol 3-Glucuronide; Choline; Cholate; Citrate; Chloride; Celecoxib; Carboxycelecoxib; Carboxycelecoxib Glucuronide; Celecoxib Glucuronide; Clopidogrel Carboxylic Acid; Clopidogrel Acyl-Beta-D-Glucuronide; Carbon dioxide; Co2+; L-Carnitine; cerivastatin-M1; cerivastatin-M23; cytosine; crotonobetaine; Cu2+; cerivastatin-M1-glucuronide; cerivastatin-M23-glucuronide; Cyanate; Cytidine; Clonazepam; Deaminated Amiodarone (M5); Deaminated Amiodarone Glucuronide (M14); 2-deoxyadenosine; Diclofenac; Diclofenac Acyl Glucuronide; Deoxycytidine; Di-N-Desethylamiodarone (DDEA); Di-N-Desethylamiodarone Glucuronide Conjugate (DDEA_Glc); Desmethylastemizole; Desmethylastemozole Glucuronide; Gemcitabine; 2,2-Difluorodeoxyuridine; Deoxyguanosine; 2,3-dihydroxicinnamic acid; 3-(2,3-Dihydroxyphenyl)propanoate; Digoxin; Digoxin 16-Glucuronide; Deoxyinosine; Deleobuvir; Deleobuvir Glucuronide; Dimethylamine; Dimethyl sulfide; Dimethyl sulfoxide; 5-O-Desmethyl Donepezil; 6-O-Desmethyldonepezil; Donepezil Metabolite M11; Donepezil Metabolite M12; Donepezil Metabolite M13; Donepezil Metabolite M14; Donepezil Metabolite M9; Etravarine Dihydroxylated (M4, M5, M6); Etravarine Dihydroxylated Glucuronide; Dihydroxyvoriconazole; Dihydroxyvoriconazole Glucuronide; Dopamine; 2-deoxy-D-ribose; Deoxyuridine; Dextrorphan; Dextrorphan O-Glucuronide; Efavirenz; Efavirenz Glucuronide; Eltrombopag; Eltrombopag Glucuronide (M2); Eltrombopag M3 (Glucuronide Conjugate); Eltrombopag M4 (Glucuronide Conjugate); Estradiol c; 17beta-estradiol 3-glucosiduronic acid; Estriol c; 16-Glucuronide-estriol; Estrone cytosol; estrone 3-glucosiduronic acid; Ethanolamine; ethanesulfonate; Ethanol; Ezetimibe; Ezetimibe Glucuronide; formaldehyde; 5-Fluorocytosine; Fe2+; Fe3+; Ferrichrome; Folate; Formate; D-Fructose; D-Fructuronate; L-Fucose 1-phosphate; Fumarate; fluvastatin; fluvstatin-glucuronide; des-isopropyl-dihydro-fluvastatin-tetranor; des-isopropyl-dihydro-fluvastatin-tetranor-glucuronide; D-Glucose 6-phosphate; D-Galactose; D-Galactarate; D-Galactonate; galactitol; D-Galacturonate; D-Glucosamine; gamma-butyrobetaine; glucuronide-conjugate of 3-methoxy-acetaminophen; D-glucose; D-gluconate; D-glucarate(2-); D-glucuronate; L-glutamine; Galantamine; Galantamine Glucuronide; L-glutamate; Glycine; Glycyl-L-asparagine; Glycyl-L-aspartate; glycine betaine; Glycerol; Glycerol 3-phosphate; Gly-Cys; Glycyl-L-glutamine; Glycyl-L-glutamate; Glycylleucine; Glycyl-L-methionine; Glycylphenylalanine; Glycylproline; Glycyl-L-tyrosine; Gemfibrozil; Gemfibrozil 1-O-Beta-Glucuronide; Gemfibrozil M1 (4-Ring Hydroxylated Metabolite).
Boundary reactions, extracellular space, both ways: Gemfibrozil M2 (Benzyl Alcohol Metabolite); Gemfibrozil M3 (Benzoic Acid Metabolite); M3 Glucuronide; M2 Glucuronide; M1 Glucuronide; Guanosine; glucuronide-thiomethyl-acetaminophen conjugate; proton; Hydrogen; Water; Hexadecanoate (n-C16:0); hexanesulfonate; Hg2+; L-histidine; Hesperetin; Hesperetin 3,7-Diglucuronide; Hesperetin 3-O-Glucuronide (Aglycone Of Hesperidin); Hesperetin 3-O-Sulfate; Hesperetin 3-O-Glucuronide 7-Sulfate; Hesperetin 7-O-Glucuronide (Aglycone Of Hesperidin); Hesperetin 7-O-Sulfate; Hesperetin 7-O-Glucuronide 3-Sulfate; Hypoxanthine; ibuprofen-S; ibuprofen acyl glucuronide; L-Idonate; L-isoleucine; Indomethacin; Indomethacin Glucuronide; indole-3-acetate; Indole; Inosine; Indinavir; Indanyl Glucuronide M1; Isethionic acid; Isoniazid; Isosorbide 5-Mononitrate; Isosorbide 5-Mononitrate 2-Beta-D-Glucuronide; potassium; Ketoprofen (2-(3-Benzoylphenyl)Propionic Acid); Ketoprofen Glucuronide; D-lactate; L-lactate; Lactulose; Lactose; L-leucine; Losartan-E3174/ losartan-M6; Losartan; Losartan-N1-glucuronide; Losartan-M4 (glucuronide derivative); Losartan-N2-glucuronide / Losartan-M7; L-lysine; L-malate; Maltose; Maltohexaose; maltotriose; D-Mannose; D-Mannose 6-phosphate; mannotriose (beta-1,4); Midazolam; Midazolam Glucuronide; Midazolam-Glucuronide; Melibiose; methanol; D-Methionine; L-methionine; L-methionyl-L-alanine; L-methionine-R-sulfoxide; L-Methionine Sulfoxide; magnesium; Misonidazole; Misonidazole Glucuronide; Mn2+; D-Mannitol; 3-(n-Morpholino)Propanesulfonic Acid; Menaquinone 7; Menaquinone 8; Morphine; Morphine 3-Glucuronide; Morphine 6-Glucuronide; methanesulfonate; Metronidazole; Metronidazole Beta-D-Glucuronide; Sodium; Nicotinate; Nicotinamide; Nitrosochloramphenicol; Ammonium; NMN; Nitrite; Nitrate; Nisoldipine (M5); Nisoldipine (M5) Glucuronide; Norverapamil; Norverapamil Glucuronide; Nitrazepam, Benzalin, Neozepam; O2; octadecanoate (n-C18:0); O-Desmethylepigalantamine; O-Desmethylepigalantamine Glucuronide; O-Desmethylgalantamine; O-Desmethylgalantamine Glucuronide; Etravarine Monohydroxylated (M1, M2, M3); Etravarine Monohydroxylated Glucuronide (M7); P-Hydroxyphenobarbital; Phenobarbital O-Glucuronide; Ornithine; phenylacetate; Lead; p-Cresol; L-phenylalanine; Protoheme; p-hydroxyphenylpropionic acid; 3-(3-Hydroxyphenyl)Propionate Glucuronide; Phenacetin Glucuronide; hydrogenphosphate; Pimelate; (R)-Pantothenate; Propionate; Diphosphate; Phenylpropanoate; L-proline; Probenecid; Probenecid Acyl Beta-D-Glucuronide; Prontosil; Prontosil Glucuronide; Propranolol; Propranolol Glucuronide; Paroxetine Mi; Paroxetine Mii; Paroxetine Mii Glucuronide; Paroxetine Mi Glucuronide; Putrescine; pitavastatin; pitavastatin-glucuronide; pravastatin; pravastatin glucuronide; Pyridoxamine; Pyridoxal; Pyridoxine; Ubiquinone-8; R406; Lactam N-Glucuronide Of R406; R529; Glucuronide R529; R788 (Fostamatinib); Regorafenib; regorafenib-N-ß-glucuronide; Repaglinide; Repaglinide Acyl-Beta-D-Glucuronide.
Boundary reactions, extracellular space, both ways: D-ribose; Riboflavin; SKF 104557 (N-Despropyl Ropinirole); SKF 104557 Carbamyl Glucuronide; SKF 96990; SKF 96990 Glucuronide; Hydroxy Ropinirole; SKF 89124 Glucuronide; rosuvastatin; rosuvastatin-glucuronide; Salicin; Sb-611855 (Intermediate Of M3); Sb_Y (Intermediate Of M4); D-glucitol; SCH 488128; SCH 57871; SCH 57871 Glucuronide; selenate; selenite; D-serine; L-serine; Nw 1689 (N-Dealkylated Safinamide); Nw 1689 Acyl Glucuronide; Sulfathiazole; Sulfathiazole Glucuronide; Siroheme; simvastatin-acyl-glucuronide; 2-Sulfamoylacetylphenol; 2-Sulfamoylacetylphenol Glucuronide; simvastatin dihydroxy acid form; SN-38; SN38 glucuronide; sulfate; Spermidine; Sulfinpyrazone; Sulfinpyrazone Glucuronide; Sulfinpyrazone Sulfone; Sulfinpyrazone Sulfone Glucuronide; Sitagliptin; Sitagliptin M3 (Ether Glucuronide Conjugate Of A Hydroxylated Derivative); Sitagliptin M4 (N-Carbomyl Glucuronide Conjugate); Succinate; Sucrose; sulfoacetate; D-Tagaturonate; N-(2-Methyl-3-Chlorophenyl)-Anthranilic Acid; Taurine; Troglitazone; Troglitazone Glucuronide; 5,6,7,8-Tetrahydrofolate; Thiamin; L-threonine; thiomethyl-sulphoxide-conjugate-acetaminophen; Thymidine; Tolfenamic Acid; Tolfenamic Acid 1A; Tolfenamic Acid 1B; Tolfenamic Acid 1X; Tolfenamic Acid 2; Tolfenamic Acid 2A; Tolfenamic Acid 3; Tolfenamic Acid 4; N-(2-Hydroxymethyl-3-Chlorophenyl)-Anthranilic Acid; N-(2-Hydroxymethyl-3-Chloro-4-Hydroxyphenyl)-Anthranilic Acid; N-(2-Formyl-3-Chlorophenyl) Anthranilic Acid; N-(2-Methyl-3- Chloro-4-Hydroxyphenyl)-Anthranilic Acid; Tolfenamic Acid M4A; N-(2-Methyl-3-Chloro-5-Hydroxyphenyl)-Anthranilic Acid; Tolfenamic Acid M5A; Tolfenamic Acid M5B; N-(2-Carboxy-3-Chlorophenyl)-Anthranilic Acid; N-(2-Methyl-3-Chloro-4-Metoxyphenyl)-Anthranilic Acid; Telmisartan; Telmisartan Glucuronide; trimethylamine; thiomethyl-conjugate-acetaminophen; Trimethylamine N-oxide; Tolcapone; Tolcapone N-Acetyl Amino Metabolite; Tolcapone N-Acetyl Amino Glucuronide; Tolcapone Amine Derivative; Tolcapone Amine Glucuronide; Tolcapone 3-Beta-D-Glucuronide; Tempol 1-O-Glucuronide And 4-O-Glucoside; Tempol 4-O-Glucoside; Tempol 4-O-Glucuronide; Tempol Hydroxylamine; Trehalose; L-tryptophan; thiomethyl-sulphoxide-acetaminophen-glucuronide; thiosulfate(2-); tetradecanoate (n-C14:0); L-tyrosine; uracil; Uridine; L-valine; Xanthine; aldehydo-D-xylose; Zinc.

Genes: EC4191_RS0104075, EC4191_RS0123965, EC4191_RS0119140, EC4191_RS0104295, EC4191_RS0111355, EC4191_RS0120845, EC4191_RS0104145, EC4191_RS0123625, EC4191_RS0100825, EC4191_RS0120850, EC4191_RS0116075, EC4191_RS0115290, EC4191_RS1000000129020, EC4191_RS0105725, EC4191_RS0117945, EC4191_RS0122595, EC4191_RS0120835, EC4191_RS0108505, EC4191_RS0119460, EC4191_RS0119450, EC4191_RS0109280, EC4191_RS0101635, EC4191_RS0119395, EC4191_RS0120115, EC4191_RS0119490, EC4191_RS0119480, EC4191_RS0113575, EC4191_RS0119390, EC4191_RS0121850, EC4191_RS0119400, EC4191_RS0120855, EC4191_RS0110915, EC4191_RS0119515, EC4191_RS0119425, EC4191_RS0119500, EC4191_RS0105075, EC4191_RS0106520, EC4191_RS0122250, EC4191_RS0120015, EC4191_RS0119470, EC4191_RS0104780, EC4191_RS0101620, EC4191_RS0104290, EC4191_RS0112125, EC4191_RS0119385, EC4191_RS0110365, EC4191_RS0119475, EC4191_RS0106525, EC4191_RS0110360, EC4191_RS0116030, EC4191_RS0112900, EC4191_RS0119405, EC4191_RS0104885, EC4191_RS0119445, EC4191_RS0112135, EC4191_RS0105715, EC4191_RS0119410, EC4191_RS0111430, EC4191_RS0119380, EC4191_RS0123150, EC4191_RS0100625, EC4191_RS0122240, EC4191_RS0109100, EC4191_RS0119440, EC4191_RS0106530, EC4191_RS0120010, EC4191_RS0116015, EC4191_RS0119455, EC4191_RS0122245, EC4191_RS0119495, EC4191_RS0111335, EC4191_RS0119550, EC4191_RS0116025, EC4191_RS0119420, EC4191_RS0105080, EC4191_RS0119465, EC4191_RS0119435, EC4191_RS0110920, EC4191_RS0119505, EC4191_RS0114475, EC4191_RS0122255, EC4191_RS0122265, EC4191_RS0106730, EC4191_RS0117995, EC4191_RS0116785, EC4191_RS0115660, EC4191_RS0101890, EC4191_RS0123960, EC4191_RS0120110, EC4191_RS0108770, EC4191_RS0119415, EC4191_RS0119430, EC4191_RS0116735, EC4191_RS0125070, EC4191_RS0104880, EC4191_RS0104800, EC4191_RS0124525, EC4191_RS0101630, EC4191_RS0120860, EC4191_RS0104300, EC4191_RS0119510, EC4191_RS0104245, EC4191_RS0105380, EC4191_RS0106535, EC4191_RS0122860